One subsystem of ccme_p (ZOROLOLO/Chroococcidiopsis_GEM), a genome-scale metabolic model of an organism or community that the file does not name: 3 reactions and 6 genes.

- H+ + NADPH + Acetoacetyl-CoA → NADP + (S)-3-Hydroxybutyryl-CoA in the cytosol. (S)-3-Hydroxybutanoyl-CoA:NADP+ oxidoreductase (EC 1.1.1.157), encoded by NZ_CP083761_1_2236 or NZ_CP083762_1_676.
- 2 H+ + NADPH + Acetoacetyl-CoA → NADP + 3-Hydroxybutanoyl-CoA in the cytosol. (S)-3-Hydroxybutanoyl-CoA:NADP+ oxidoreductase (EC 1.1.1.36), encoded by NZ_CP083761_1_1433 or NZ_CP083761_1_2236 or NZ_CP083761_1_2942 or NZ_CP083761_1_3066 or NZ_CP083761_1_3510 or NZ_CP083762_1_676.
- H+ + NADH + 3-Oxoadipyl-CoA → NAD + (3S)-3-Hydroxyadipyl-CoA in the cytosol. (S)-3-hydroxyacyl-CoA:NAD+ oxidoreductase (EC 1.1.1.35), encoded by NZ_CP083761_1_2236 or NZ_CP083761_1_3066 or NZ_CP083762_1_676.

Genes: NZ_CP083761_1_2236, NZ_CP083762_1_676, NZ_CP083761_1_1433, NZ_CP083761_1_2942, NZ_CP083761_1_3066, NZ_CP083761_1_3510

Subsystem: PYR-TO-BUT-NADPH